Polyprenyl Metabolism in Leishmania major strain Friedlin
Subsystem of Published model iAC560, a genome-scale metabolic model of Leishmania major strain Friedlin. It holds 1 reaction and 1 gene.
The model file names no subsystems; reactions are grouped by the subsystem or pathway that their identifiers have in BiGG, VMH, KEGG or MetaCyc, so a group may be only a fragment of its pathway.

reaction | equation | compartment | EC | gene rule | PMID
undecaprenyl-diphosphate synthase | all trans Decaprenyl diphosphate + Isopentenyl diphosphate -> Diphosphate + Undecaprenyl diphosphate | cytosol | - | LmjF13.0020 | -